One subsystem of AGORA2 Salmonella enterica subsp enterica serovar Agona str 67 H 09, a genome-scale metabolic model of Salmonella enterica subsp enterica serovar Agona str 67 H 09, version 2.01: 8 reactions and 20 genes.

reaction | equation | compartment | EC | gene rule | PMID
N-acetylglutamate synthase | Acetyl-CoA + L-glutamate -> N-acetyl-L-glutamate(2-) + CoA + H+ | cytosol | 2.3.1.1 | 1265667.3.869_1.peg | -
Acetylornithine deacetylase, reversible | N(2)-acetyl-L-ornithine + H2O <-> Acetate + Ornithine | cytosol | 3.5.1.14, 3.5.1.16 | 1265667.3.3295_10.peg or 1265667.3.33.peg or 1265667.3.3780.peg | -
Glycine Amidinotransferase, Cytosolic | L-arginine + Glycine <-> guanidinoacetic acid + Ornithine | cytosol | 2.1.4.1 | SA67_RS16920 or SA67_RS15885 or WP_000130175.1 or SA67_RS24715 | -
ornithine carbamoyltransferase | Carbamoyl phosphate + Ornithine <-> L-citrulline + H+ + phosphate | cytosol | 2.1.3.3 | 1265667.3.4231_21.peg or 1265667.3.4237_21.peg | -
Ornithine Decarboxylase | H+ + Ornithine -> CO2 + Putrescine | cytosol | 4.1.1.17 | (WP_000839737.1 or WP_001292402.1 or SA67_RS08215 or SA67_RS11635) or (SA67_RS11150 or SA67_RS07850 or WP_000056587.1 or WP_000132306.1) | -
Spermidine Synthase | S-Adenosylmethioninamine + Putrescine -> 5-Methylthioadenosine + H+ + Spermidine | cytosol | 2.5.1.16 | SA67_RS26720 | -
N-acetyl-g-glutamyl-phosphate reductase | 2-acetamido-5-oxopentanoate + NADP+ + phosphate <-> N-acetyl-L-gamma-glutamyl phosphate(3-) + H+ + NADPH | cytosol | 1.2.1.38 | 1265667.3.3939.peg | -
L-Glutamate 5-Semialdehyde Dehydratase (Spontaneous) | L-Glutamate 5-semialdehyde -> 1-Pyrroline-5-carboxylate + H2O + H+ | cytosol | - | - | -

Subsystem: Urea cycle